A KEGG organism pathway
Organism: Escherichia coli K-12 DH10B (Prokaryotes > Bacteria > Enterobacteria > Escherichia)
Genes are placed on KEGG's reference pathway by orthology. The organism may not use every step.

Reaction sequence 1:
1) L-Aspartate => 4-Phospho-L-aspartate. ATP + L-Aspartate <=> ADP + 4-Phospho-L-aspartate (R00480, EC 2.7.2.4). Catalysed by aspartate kinase: lysC (ECDH10B_4213); bifunctional aspartokinase / homoserine dehydrogenase 1: thrA (ECDH10B_0002); bifunctional aspartokinase / homoserine dehydrogenase 2: metL (ECDH10B_4129).
2) 4-Phospho-L-aspartate => L-Aspartate 4-semialdehyde. L-Aspartate 4-semialdehyde + Orthophosphate + NADP+ <=> 4-Phospho-L-aspartate + NADPH + H+ (R02291, EC 1.2.1.11). Catalysed by aspartate-semialdehyde dehydrogenase: asd (ECDH10B_3607).
3) L-Aspartate 4-semialdehyde => (2S,4S)-4-Hydroxy-2,3,4,5-tetrahydrodipicolinate. L-Aspartate 4-semialdehyde + Pyruvate <=> (2S,4S)-4-Hydroxy-2,3,4,5-tetrahydrodipicolinate + H2O (R10147, EC 4.3.3.7). Catalysed by 4-hydroxy-tetrahydrodipicolinate synthase: dapA (ECDH10B_2644).
4) (2S,4S)-4-Hydroxy-2,3,4,5-tetrahydrodipicolinate => 2,3,4,5-Tetrahydrodipicolinate. 2,3,4,5-Tetrahydrodipicolinate + NAD+ + H2O <=> (2S,4S)-4-Hydroxy-2,3,4,5-tetrahydrodipicolinate + NADH + H+ (R04198, EC 1.17.1.8). Catalysed by 4-hydroxy-tetrahydrodipicolinate reductase: dapB (ECDH10B_0032). Alternatively: 2,3,4,5-Tetrahydrodipicolinate + NADP+ + H2O <=> (2S,4S)-4-Hydroxy-2,3,4,5-tetrahydrodipicolinate + NADPH + H+ (R04199, EC 1.17.1.8). Catalysed by 4-hydroxy-tetrahydrodipicolinate reductase: dapB.
5) 2,3,4,5-Tetrahydrodipicolinate => N-Succinyl-2-L-amino-6-oxoheptanedioate. Succinyl-CoA + 2,3,4,5-Tetrahydrodipicolinate + H2O <=> CoA + N-Succinyl-2-L-amino-6-oxoheptanedioate (R04365, EC 2.3.1.117). Catalysed by 2,3,4,5-tetrahydropyridine-2,6-dicarboxylate N-succinyltransferase: dapD (ECDH10B_0145).
6) N-Succinyl-2-L-amino-6-oxoheptanedioate => N-Succinyl-LL-2,6-diaminoheptanedioate. N-Succinyl-LL-2,6-diaminoheptanedioate + 2-Oxoglutarate <=> N-Succinyl-2-L-amino-6-oxoheptanedioate + L-Glutamate (R04475, EC 2.6.1.17). Catalysed by acetylornithine/N-succinyldiaminopimelate aminotransferase: argD (ECDH10B_3535).
7) N-Succinyl-LL-2,6-diaminoheptanedioate => LL-2,6-Diaminoheptanedioate. N-Succinyl-LL-2,6-diaminoheptanedioate + H2O <=> Succinate + LL-2,6-Diaminoheptanedioate (R02734, EC 3.5.1.18). Catalysed by succinyl-diaminopimelate desuccinylase: dapE (ECDH10B_2637).
8) LL-2,6-Diaminoheptanedioate <=> meso-2,6-Diaminoheptanedioate (R02735, EC 5.1.1.7). Catalysed by diaminopimelate epimerase: dapF (ECDH10B_4001).
9) meso-2,6-Diaminoheptanedioate => L-Lysine. meso-2,6-Diaminoheptanedioate <=> L-Lysine + CO2 (R00451, EC 4.1.1.20). Catalysed by diaminopimelate decarboxylase: lysA (ECDH10B_3010).

Reaction sequence 2 (genes listed for only part of it):
1) L-Aspartate => 4-Phospho-L-aspartate. Reaction R00480 (lysC, thrA, metL), as in step 1 of reaction sequence 1.
2) 4-Phospho-L-aspartate => L-Aspartate 4-semialdehyde. Reaction R02291 (asd), as in step 2 of reaction sequence 1.
3) L-Aspartate 4-semialdehyde => L-Homoserine. L-Homoserine + NAD+ <=> L-Aspartate 4-semialdehyde + NADH + H+ (R01773, EC 1.1.1.3). Catalysed by bifunctional aspartokinase / homoserine dehydrogenase 1: thrA; bifunctional aspartokinase / homoserine dehydrogenase 2: metL. Alternatively: L-Homoserine + NADP+ <=> L-Aspartate 4-semialdehyde + NADPH + H+ (R01775, EC 1.1.1.3). Catalysed by bifunctional aspartokinase / homoserine dehydrogenase 1: thrA; bifunctional aspartokinase / homoserine dehydrogenase 2: metL.
4) L-Homoserine => O-Succinyl-L-homoserine. Succinyl-CoA + L-Homoserine <=> CoA + O-Succinyl-L-homoserine (R01777, EC 2.3.1.46). Catalysed by homoserine O-succinyltransferase/O-acetyltransferase: metA (ECDH10B_4202).
5) O-Succinyl-L-homoserine => L-Cystathionine. O-Succinyl-L-homoserine + L-Cysteine <=> L-Cystathionine + Succinate (R03260, EC 2.5.1.48). Catalysed by cystathionine gamma-synthase: metB (ECDH10B_4128).
6) From the product of step 3: L-Homoserine => O-Phospho-L-homoserine. ATP + L-Homoserine <=> ADP + O-Phospho-L-homoserine (R01771, EC 2.7.1.39). Catalysed by homoserine kinase: thrB (ECDH10B_0003).
7) O-Phospho-L-homoserine => L-Cystathionine. Reaction R13363. No gene is listed for this step.
8) L-Cystathionine => L-Homocysteine. L-Cystathionine + H2O <=> L-Homocysteine + Ammonia + Pyruvate (R01286, EC 4.4.1.13). Catalysed by cysteine-S-conjugate beta-lyase: metC (ECDH10B_3183); cysteine-S-conjugate beta-lyase: malY (ECDH10B_1755).
9) L-Homocysteine => L-Methionine. 5-Methyltetrahydrofolate + L-Homocysteine <=> Tetrahydrofolate + L-Methionine (R00946, EC 2.1.1.13). Catalysed by 5-methyltetrahydrofolate--homocysteine methyltransferase: metH (ECDH10B_4208). Alternatively: 5-Methyltetrahydropteroyltri-L-glutamate + L-Homocysteine <=> Tetrahydropteroyltri-L-glutamate + L-Methionine (R04405, EC 2.1.1.14). Catalysed by 5-methyltetrahydropteroyltriglutamate--homocysteine methyltransferase: metE (ECDH10B_4020).

Reaction sequence 3:
1) 5-Phospho-alpha-D-ribose 1-diphosphate => 1-(5-Phospho-D-ribosyl)-ATP. 1-(5-Phospho-D-ribosyl)-ATP + Diphosphate <=> ATP + 5-Phospho-alpha-D-ribose 1-diphosphate (R01071, EC 2.4.2.17). Catalysed by ATP phosphoribosyltransferase: hisG (ECDH10B_2167).
2) 1-(5-Phospho-D-ribosyl)-ATP => Phosphoribosyl-AMP. 1-(5-Phospho-D-ribosyl)-ATP + H2O <=> Phosphoribosyl-AMP + Diphosphate (R04035, EC 3.6.1.31). Catalysed by phosphoribosyl-AMP cyclohydrolase / phosphoribosyl-ATP pyrophosphohydrolase: hisI (ECDH10B_2174).
3) Phosphoribosyl-AMP => 5-(5-Phospho-D-ribosylaminoformimino)-1-(5-phosphoribosyl)-imidazole-4-carboxamide. Phosphoribosyl-AMP + H2O <=> 5-(5-Phospho-D-ribosylaminoformimino)-1-(5-phosphoribosyl)-imidazole-4-carboxamide (R04037, EC 3.5.4.19). Catalysed by phosphoribosyl-AMP cyclohydrolase / phosphoribosyl-ATP pyrophosphohydrolase: hisI.
4) 5-(5-Phospho-D-ribosylaminoformimino)-1-(5-phosphoribosyl)-imidazole-4-carboxamide <=> N-(5'-Phospho-D-1'-ribulosylformimino)-5-amino-1-(5''-phospho-D-ribosyl)-4-imidazolecarboxamide (R04640, EC 5.3.1.16). Catalysed by phosphoribosylformimino-5-aminoimidazole carboxamide ribotide isomerase: hisA (ECDH10B_2172).
5) N-(5'-Phospho-D-1'-ribulosylformimino)-5-amino-1-(5''-phospho-D-ribosyl)-4-imidazolecarboxamide => D-erythro-1-(Imidazol-4-yl)glycerol 3-phosphate. N-(5'-Phospho-D-1'-ribulosylformimino)-5-amino-1-(5''-phospho-D-ribosyl)-4-imidazolecarboxamide + L-Glutamine <=> D-erythro-1-(Imidazol-4-yl)glycerol 3-phosphate + 1-(5'-Phosphoribosyl)-5-amino-4-imidazolecarboxamide + L-Glutamate (R04558, EC 4.3.2.10). Catalysed by imidazole glycerol-phosphate synthase subunit HisF: hisF (ECDH10B_2173); imidazole glycerol-phosphate synthase subunit HisH: hisH (ECDH10B_2171).
6) D-erythro-1-(Imidazol-4-yl)glycerol 3-phosphate => 3-(Imidazol-4-yl)-2-oxopropyl phosphate. D-erythro-1-(Imidazol-4-yl)glycerol 3-phosphate <=> 3-(Imidazol-4-yl)-2-oxopropyl phosphate + H2O (R03457, EC 4.2.1.19). Catalysed by imidazoleglycerol-phosphate dehydratase / histidinol-phosphatase: hisB (ECDH10B_2170).
7) 3-(Imidazol-4-yl)-2-oxopropyl phosphate => L-Histidinol phosphate. L-Histidinol phosphate + 2-Oxoglutarate <=> 3-(Imidazol-4-yl)-2-oxopropyl phosphate + L-Glutamate (R03243, EC 2.6.1.9). Catalysed by histidinol-phosphate aminotransferase: hisC (ECDH10B_2169).
8) L-Histidinol phosphate => L-Histidinol. L-Histidinol phosphate + H2O <=> L-Histidinol + Orthophosphate (R03013, EC 3.1.3.15). Catalysed by imidazoleglycerol-phosphate dehydratase / histidinol-phosphatase: hisB.
9) L-Histidinol => L-Histidinal. L-Histidinol + NAD+ <=> L-Histidinal + NADH + H+ (R03012, EC 1.1.1.23). Catalysed by histidinol dehydrogenase: hisD (ECDH10B_2168).
10) L-Histidinal => L-Histidine. L-Histidinal + H2O + NAD+ <=> L-Histidine + NADH + H+ (R01163, EC 1.1.1.23). Catalysed by histidinol dehydrogenase: hisD.

Reaction sequence 4:
1) Phosphoenolpyruvate + D-Erythrose 4-phosphate => 2-Dehydro-3-deoxy-D-arabino-heptonate 7-phosphate. Phosphoenolpyruvate + D-Erythrose 4-phosphate + H2O <=> 2-Dehydro-3-deoxy-D-arabino-heptonate 7-phosphate + Orthophosphate (R01826, EC 2.5.1.54). Catalysed by 3-deoxy-7-phosphoheptulonate synthase: aroG (ECDH10B_0821), aroH (ECDH10B_1840), aroF (ECDH10B_2768).
2) 2-Dehydro-3-deoxy-D-arabino-heptonate 7-phosphate => 3-Dehydroquinate. 2-Dehydro-3-deoxy-D-arabino-heptonate 7-phosphate <=> 3-Dehydroquinate + Orthophosphate (R03083, EC 4.2.3.4). Catalysed by 3-dehydroquinate synthase: aroB (ECDH10B_3564).
3) 3-Dehydroquinate => 3-Dehydroshikimate. 3-Dehydroquinate <=> 3-Dehydroshikimate + H2O (R03084, EC 4.2.1.10). Catalysed by 3-dehydroquinate dehydratase I: aroD (ECDH10B_1829).
4) 3-Dehydroshikimate => Shikimate. Shikimate + NADP+ <=> 3-Dehydroshikimate + NADPH + H+ (R02413, EC 1.1.1.25). Catalysed by shikimate dehydrogenase: aroE (ECDH10B_3456).
5) Shikimate => Shikimate 3-phosphate. ATP + Shikimate <=> ADP + Shikimate 3-phosphate (R02412, EC 2.7.1.71). Catalysed by shikimate kinase: aroL (ECDH10B_0345), aroK (ECDH10B_3565).
6) Shikimate 3-phosphate => 5-O-(1-Carboxyvinyl)-3-phosphoshikimate. Phosphoenolpyruvate + Shikimate 3-phosphate <=> Orthophosphate + 5-O-(1-Carboxyvinyl)-3-phosphoshikimate (R03460, EC 2.5.1.19). Catalysed by 3-phosphoshikimate 1-carboxyvinyltransferase: aroA (ECDH10B_0978).
7) 5-O-(1-Carboxyvinyl)-3-phosphoshikimate => Chorismate. 5-O-(1-Carboxyvinyl)-3-phosphoshikimate <=> Chorismate + Orthophosphate (R01714, EC 4.2.3.5). Catalysed by chorismate synthase: aroC (ECDH10B_2491).

Reaction sequence 5:
1) Chorismate => Anthranilate. Chorismate + Ammonia <=> Anthranilate + Pyruvate + H2O (R00985, EC 4.1.3.27). Catalysed by anthranilate synthase component I: trpE (ECDH10B_1379); anthranilate synthase/phosphoribosyltransferase: trpD (ECDH10B_1378). Alternatively: Chorismate + L-Glutamine <=> Anthranilate + Pyruvate + L-Glutamate (R00986, EC 4.1.3.27). Catalysed by anthranilate synthase component I: trpE; anthranilate synthase/phosphoribosyltransferase: trpD.
2) Anthranilate => N-(5-Phospho-D-ribosyl)anthranilate. N-(5-Phospho-D-ribosyl)anthranilate + Diphosphate <=> Anthranilate + 5-Phospho-alpha-D-ribose 1-diphosphate (R01073, EC 2.4.2.18). Catalysed by anthranilate synthase/phosphoribosyltransferase: trpD.
3) N-(5-Phospho-D-ribosyl)anthranilate <=> 1-(2-Carboxyphenylamino)-1-deoxy-D-ribulose 5-phosphate (R03509, EC 5.3.1.24). Catalysed by indole-3-glycerol phosphate synthase / phosphoribosylanthranilate isomerase: trpC (ECDH10B_1377).
4) 1-(2-Carboxyphenylamino)-1-deoxy-D-ribulose 5-phosphate => Indoleglycerol phosphate. 1-(2-Carboxyphenylamino)-1-deoxy-D-ribulose 5-phosphate <=> Indoleglycerol phosphate + CO2 + H2O (R03508, EC 4.1.1.48). Catalysed by indole-3-glycerol phosphate synthase / phosphoribosylanthranilate isomerase: trpC.
5) Indoleglycerol phosphate => L-Tryptophan. L-Serine + Indoleglycerol phosphate <=> L-Tryptophan + D-Glyceraldehyde 3-phosphate + H2O (R02722, EC 4.2.1.20). Catalysed by tryptophan synthase alpha chain: trpA (ECDH10B_1375); tryptophan synthase beta chain: trpB (ECDH10B_1376).

Reaction sequence 6:
1) Glycerone phosphate <=> D-Glyceraldehyde 3-phosphate. D-Glyceraldehyde 3-phosphate <=> Glycerone phosphate (R01015, EC 5.3.1.1). Catalysed by triosephosphate isomerase (TIM): tpiA (ECDH10B_4108).
2) D-Glyceraldehyde 3-phosphate <=> 3-Phospho-D-glyceroyl phosphate. D-Glyceraldehyde 3-phosphate + Orthophosphate + NAD+ <=> 3-Phospho-D-glyceroyl phosphate + NADH + H+ (R01061, EC 1.2.1.12). Catalysed by glyceraldehyde 3-phosphate dehydrogenase (phosphorylating): gapA (ECDH10B_1917).
3) 3-Phospho-D-glyceroyl phosphate <=> 3-Phospho-D-glycerate. ATP + 3-Phospho-D-glycerate <=> ADP + 3-Phospho-D-glyceroyl phosphate (R01512, EC 2.7.2.3). Catalysed by phosphoglycerate kinase: pgk (ECDH10B_3101).
4) 3-Phospho-D-glycerate <=> 2-Phospho-D-glycerate. 2-Phospho-D-glycerate <=> 3-Phospho-D-glycerate (R01518, EC 5.4.2.11, 5.4.2.12). Catalysed by 2,3-bisphosphoglycerate-dependent phosphoglycerate mutase: gpmA (ECDH10B_0822); 2,3-bisphosphoglycerate-independent phosphoglycerate mutase: gpmI (ECDH10B_3794); 2,3-bisphosphoglycerate-dependent phosphoglycerate mutase: ytjC (ECDH10B_4553).
5) 2-Phospho-D-glycerate <=> Phosphoenolpyruvate. 2-Phospho-D-glycerate <=> Phosphoenolpyruvate + H2O (R00658, EC 4.2.1.11). Catalysed by enolase 1/2/3: eno (ECDH10B_2946).
6) Phosphoenolpyruvate => Pyruvate. ATP + Pyruvate <=> ADP + Phosphoenolpyruvate (R00200, EC 2.7.1.40). Catalysed by pyruvate kinase: pykF (ECDH10B_1810), pykA (ECDH10B_1995).

Reaction sequence 7:
1) L-Glutamate => N-Acetyl-L-glutamate. Acetyl-CoA + L-Glutamate <=> CoA + N-Acetyl-L-glutamate (R00259, EC 2.3.1.1). Catalysed by amino-acid N-acetyltransferase: argA (ECDH10B_2988).
2) N-Acetyl-L-glutamate => N-Acetyl-L-glutamate 5-phosphate. ATP + N-Acetyl-L-glutamate <=> ADP + N-Acetyl-L-glutamate 5-phosphate (R02649, EC 2.7.2.8). Catalysed by acetylglutamate kinase: argB (ECDH10B_4147).
3) N-Acetyl-L-glutamate 5-phosphate => N-Acetyl-L-glutamate 5-semialdehyde. N-Acetyl-L-glutamate 5-semialdehyde + Orthophosphate + NADP+ <=> N-Acetyl-L-glutamate 5-phosphate + NADPH + H+ (R03443, EC 1.2.1.38). Catalysed by N-acetyl-gamma-glutamyl-phosphate reductase: argC (ECDH10B_4146).
4) N-Acetyl-L-glutamate 5-semialdehyde => N-Acetylornithine. N-Acetylornithine + 2-Oxoglutarate <=> N-Acetyl-L-glutamate 5-semialdehyde + L-Glutamate (R02283, EC 2.6.1.11). Catalysed by acetylornithine/N-succinyldiaminopimelate aminotransferase: argD.
5) N-Acetylornithine => L-Ornithine. N-Acetylornithine + H2O <=> Acetate + L-Ornithine (R00669, EC 3.5.1.16). Catalysed by acetylornithine deacetylase: argE (ECDH10B_4145).

Reaction sequence 8:
1) D-Fructose 6-phosphate + D-Glyceraldehyde 3-phosphate <=> D-Erythrose 4-phosphate + D-Xylulose 5-phosphate (R01067, EC 2.2.1.1). Catalysed by transketolase: tktB (ECDH10B_2630), tktA (ECDH10B_3110).
2) D-Erythrose 4-phosphate + D-Fructose 6-phosphate <=> Sedoheptulose 7-phosphate + D-Glyceraldehyde 3-phosphate. Sedoheptulose 7-phosphate + D-Glyceraldehyde 3-phosphate <=> D-Erythrose 4-phosphate + D-Fructose 6-phosphate (R08575, EC 2.2.1.2). Catalysed by transaldolase: talB (ECDH10B_0008), talA (ECDH10B_2629).
3) Sedoheptulose 7-phosphate + D-Glyceraldehyde 3-phosphate <=> D-Ribose 5-phosphate + D-Xylulose 5-phosphate (R01641, EC 2.2.1.1). Catalysed by transketolase: tktB, tktA.
4) D-Xylulose 5-phosphate <=> D-Ribulose 5-phosphate. D-Ribulose 5-phosphate <=> D-Xylulose 5-phosphate (R01529, EC 5.1.3.1). Catalysed by ribulose-phosphate 3-epimerase: rpe (ECDH10B_3561).
5) D-Ribulose 5-phosphate <=> D-Ribose 5-phosphate. D-Ribose 5-phosphate <=> D-Ribulose 5-phosphate (R01056, EC 5.3.1.6). Catalysed by ribose 5-phosphate isomerase A: rpiA (ECDH10B_3089); ribose 5-phosphate isomerase B: rpiB (ECDH10B_4281).

Reaction sequence 9:
1) 3-Phospho-D-glycerate <=> 3-Phosphonooxypyruvate. 3-Phospho-D-glycerate + NAD+ <=> 3-Phosphonooxypyruvate + NADH + H+ (R01513, EC 1.1.1.95). Catalysed by D-3-phosphoglycerate dehydrogenase / 2-oxoglutarate reductase: serA (ECDH10B_3088).
2) 3-Phosphonooxypyruvate <=> O-Phospho-L-serine. O-Phospho-L-serine + 2-Oxoglutarate <=> 3-Phosphonooxypyruvate + L-Glutamate (R04173, EC 2.6.1.52). Catalysed by phosphoserine aminotransferase: serC (ECDH10B_0977).
3) O-Phospho-L-serine => L-Serine. O-Phospho-L-serine + H2O <=> L-Serine + Orthophosphate (R00582, EC 3.1.3.3). Catalysed by phosphoserine phosphatase: serB (ECDH10B_4546).

Reaction sequence 10:
1) Chorismate <=> Prephenate (R01715, EC 5.4.99.5). Catalysed by chorismate mutase / prephenate dehydratase: pheA (ECDH10B_2766); chorismate mutase / prephenate dehydrogenase: tyrA (ECDH10B_2767).
2) Prephenate => Phenylpyruvate. Prephenate <=> Phenylpyruvate + H2O + CO2 (R01373, EC 4.2.1.51). Catalysed by chorismate mutase / prephenate dehydratase: pheA.
3) Phenylpyruvate => L-Phenylalanine. L-Phenylalanine + 2-Oxoglutarate <=> Phenylpyruvate + L-Glutamate (R00694, EC 2.6.1.1, 2.6.1.57, 2.6.1.9). Catalysed by aspartate aminotransferase: aspC (ECDH10B_0998); histidinol-phosphate aminotransferase: hisC; aromatic-amino-acid transaminase: tyrB (ECDH10B_4243).

Reaction sequence 11:
1) Chorismate => Prephenate. Reaction R01715 (pheA, tyrA), as in step 1 of reaction sequence 10.
2) Prephenate => 3-(4-Hydroxyphenyl)pyruvate. Prephenate + NAD+ <=> 3-(4-Hydroxyphenyl)pyruvate + CO2 + NADH + H+ (R01728, EC 1.3.1.12). Catalysed by chorismate mutase / prephenate dehydrogenase: tyrA.
3) 3-(4-Hydroxyphenyl)pyruvate => L-Tyrosine. L-Tyrosine + 2-Oxoglutarate <=> 3-(4-Hydroxyphenyl)pyruvate + L-Glutamate (R00734, EC 2.6.1.1, 2.6.1.57, 2.6.1.9). Catalysed by aspartate aminotransferase: aspC; histidinol-phosphate aminotransferase: hisC; aromatic-amino-acid transaminase: tyrB.

Reaction sequence 12:
1) Oxaloacetate + Acetyl-CoA => Citrate. Citrate + CoA <=> Acetyl-CoA + H2O + Oxaloacetate (R00351, EC 2.3.3.1). Catalysed by citrate synthase: gltA (ECDH10B_0787).
2) Citrate => Isocitrate. Citrate <=> cis-Aconitate + H2O (R01325, EC 4.2.1.3). Catalysed by aconitate hydratase: ybhJ (ECDH10B_0839), acnA (ECDH10B_1393); aconitate hydratase 2 / 2-methylisocitrate dehydratase: acnB (ECDH10B_0098). Then: Isocitrate <=> cis-Aconitate + H2O (R01900, EC 4.2.1.3). Catalysed by aconitate hydratase: ybhJ, acnA; aconitate hydratase 2 / 2-methylisocitrate dehydratase: acnB. Alternatively: Citrate <=> Isocitrate (R01324, EC 4.2.1.3). Catalysed by aconitate hydratase: ybhJ, acnA; aconitate hydratase 2 / 2-methylisocitrate dehydratase: acnB.
3) Isocitrate => 2-Oxoglutarate. Isocitrate + NADP+ <=> Oxalosuccinate + NADPH + H+ (R01899, EC 1.1.1.42). Catalysed by isocitrate dehydrogenase: icd (ECDH10B_1208). Then: Oxalosuccinate <=> 2-Oxoglutarate + CO2 (R00268, EC 1.1.1.42). Catalysed by isocitrate dehydrogenase: icd. Alternatively: Isocitrate + NADP+ <=> 2-Oxoglutarate + CO2 + NADPH + H+ (R00267, EC 1.1.1.42). Catalysed by isocitrate dehydrogenase: icd.

Reaction sequence 13:
1) L-Glutamate => L-Glutamyl 5-phosphate. ATP + L-Glutamate <=> ADP + L-Glutamyl 5-phosphate (R00239, EC 2.7.2.11). Catalysed by glutamate 5-kinase: proB (ECDH10B_0224).
2) L-Glutamyl 5-phosphate => L-Glutamate 5-semialdehyde. L-Glutamate 5-semialdehyde + Orthophosphate + NADP+ <=> L-Glutamyl 5-phosphate + NADPH + H+ (R03313, EC 1.2.1.41). Catalysed by glutamate-5-semialdehyde dehydrogenase: proA (ECDH10B_0225).
3) L-Glutamate 5-semialdehyde => (S)-1-Pyrroline-5-carboxylate. L-Glutamate 5-semialdehyde <=> (S)-1-Pyrroline-5-carboxylate + H2O (R03314). Non-enzymatic.
4) (S)-1-Pyrroline-5-carboxylate => L-Proline. L-Proline + NADP+ <=> (S)-1-Pyrroline-5-carboxylate + NADPH + H+ (R01251, EC 1.5.1.2). Catalysed by pyrroline-5-carboxylate reductase: proC (ECDH10B_0343).

Reaction sequence 14:
1) Carbamoyl phosphate + L-Ornithine => L-Citrulline. Carbamoyl phosphate + L-Ornithine <=> Orthophosphate + L-Citrulline (R01398, EC 2.1.3.3). Catalysed by ornithine carbamoyltransferase: argF (ECDH10B_0261), argI (ECDH10B_4447).
2) L-Citrulline + L-Aspartate => N-(L-Arginino)succinate. ATP + L-Citrulline + L-Aspartate <=> AMP + Diphosphate + N-(L-Arginino)succinate (R01954, EC 6.3.4.5). Catalysed by argininosuccinate synthase: argG (ECDH10B_3346).
3) N-(L-Arginino)succinate => L-Arginine + Fumarate. N-(L-Arginino)succinate <=> Fumarate + L-Arginine (R01086, EC 4.3.2.1). Catalysed by argininosuccinate lyase: argH (ECDH10B_4148).

Reaction sequence 15:
1) L-Serine => O-Acetyl-L-serine. L-Serine + Acetyl-CoA <=> O-Acetyl-L-serine + CoA (R00586, EC 2.3.1.30). Catalysed by serine O-acetyltransferase: cysE (ECDH10B_3789).
2) O-Acetyl-L-serine + Hydrogen sulfide => L-Cysteine. O-Acetyl-L-serine + Hydrogen sulfide <=> L-Cysteine + Acetate (R00897, EC 2.5.1.47). Catalysed by cysteine synthase: cysK (ECDH10B_2579).

Reaction sequence 16 (genes listed for only part of it):
1) Pyruvate => (S)-2-Acetolactate. (S)-2-Acetolactate + CO2 <=> 2 Pyruvate (R00226, EC 2.2.1.6). Catalysed by acetolactate synthase I/II/III large subunit: ilvB (ECDH10B_3854); acetolactate synthase I/III small subunit: ilvN (ECDH10B_3853); acetolactate synthase II small subunit: ilvM (ECDH10B_3958).
2) (S)-2-Acetolactate <=> 3-Hydroxy-3-methyl-2-oxobutanoic acid (R05071, EC 1.1.1.86). Catalysed by ketol-acid reductoisomerase: ilvC (ECDH10B_3963).
3) 3-Hydroxy-3-methyl-2-oxobutanoic acid => (R)-2,3-Dihydroxy-3-methylbutanoate. (R)-2,3-Dihydroxy-3-methylbutanoate + NADP+ <=> 3-Hydroxy-3-methyl-2-oxobutanoic acid + NADPH + H+ (R04440, EC 1.1.1.86). Catalysed by ketol-acid reductoisomerase: ilvC.
- Alternative to steps 2-3: (S)-2-Acetolactate => (R)-2,3-Dihydroxy-3-methylbutanoate. (R)-2,3-Dihydroxy-3-methylbutanoate + NADP+ <=> (S)-2-Acetolactate + NADPH + H+ (R04439, EC 1.1.1.86). Catalysed by ketol-acid reductoisomerase: ilvC.
4) (R)-2,3-Dihydroxy-3-methylbutanoate => 3-Methyl-2-oxobutanoic acid. Reaction R04441. No gene is listed for this step.
5) 3-Methyl-2-oxobutanoic acid <=> L-Valine. L-Valine + 2-Oxoglutarate <=> 3-Methyl-2-oxobutanoic acid + L-Glutamate (R01214, EC 2.6.1.42). Catalysed by branched-chain amino acid aminotransferase: ilvE (ECDH10B_3959).
6) New starting compound: 2-Oxobutanoate => (S)-2-Aceto-2-hydroxybutanoate. Pyruvate + 2-Oxobutanoate <=> (S)-2-Aceto-2-hydroxybutanoate + CO2 (R08648, EC 2.2.1.6). Catalysed by acetolactate synthase I/II/III large subunit: ilvB; acetolactate synthase I/III small subunit: ilvN; acetolactate synthase II small subunit: ilvM.
7) (S)-2-Aceto-2-hydroxybutanoate <=> (R)-3-Hydroxy-3-methyl-2-oxopentanoate (R05069, EC 1.1.1.86). Catalysed by ketol-acid reductoisomerase: ilvC.
8) (R)-3-Hydroxy-3-methyl-2-oxopentanoate => (R)-2,3-Dihydroxy-3-methylpentanoate. (R)-2,3-Dihydroxy-3-methylpentanoate + NADP+ <=> (R)-3-Hydroxy-3-methyl-2-oxopentanoate + NADPH + H+ (R05068, EC 1.1.1.86). Catalysed by ketol-acid reductoisomerase: ilvC.
9) (R)-2,3-Dihydroxy-3-methylpentanoate => (S)-3-Methyl-2-oxopentanoic acid. Reaction R05070. No gene is listed for this step.
10) (S)-3-Methyl-2-oxopentanoic acid <=> L-Isoleucine. L-Isoleucine + 2-Oxoglutarate <=> (S)-3-Methyl-2-oxopentanoic acid + L-Glutamate (R02199, EC 2.6.1.42). Catalysed by branched-chain amino acid aminotransferase: ilvE.

Reaction sequence 17 (genes listed for only part of it):
1) L-Methionine => S-Adenosyl-L-methionine. Orthophosphate + Diphosphate + S-Adenosyl-L-methionine <=> ATP + L-Methionine + H2O (R00177, EC 2.5.1.6). Catalysed by S-adenosylmethionine synthetase: metK (ECDH10B_3117).
2) S-Adenosyl-L-methionine => S-Adenosyl-L-homocysteine. Reaction R10404. No gene is listed for this step.
3) S-Adenosyl-L-homocysteine => S-Ribosyl-L-homocysteine. S-Adenosyl-L-homocysteine + H2O <=> S-Ribosyl-L-homocysteine + Adenine (R00194, EC 3.2.2.9). Catalysed by adenosylhomocysteine nucleosidase: pfs (ECDH10B_0139).
4) S-Ribosyl-L-homocysteine => L-Homocysteine. S-Ribosyl-L-homocysteine <=> (S)-4,5-Dihydroxypentane-2,3-dione + L-Homocysteine (R01291, EC 4.4.1.21). Catalysed by S-ribosylhomocysteine lyase: luxS (ECDH10B_2854).
5) L-Homocysteine => L-Cystathionine. Reaction R10305. No gene is listed for this step.
6) L-Cystathionine => L-Cysteine. Reaction R01001. No gene is listed for this step.

Reaction sequence 18 (genes listed for only part of it):
1) D-Ribulose 5-phosphate + Formaldehyde <=> D-arabino-Hex-3-ulose 6-phosphate. Reaction R05338. No gene is listed for this step.
2) D-arabino-Hex-3-ulose 6-phosphate <=> D-Fructose 6-phosphate. Reaction R05339. No gene is listed for this step.
3) D-Fructose 6-phosphate <=> D-Fructose 1,6-bisphosphate. ATP + D-Fructose 6-phosphate <=> ADP + D-Fructose 1,6-bisphosphate (R00756, EC 2.7.1.11). Catalysed by 6-phosphofructokinase 1: pfkA (ECDH10B_4105); 6-phosphofructokinase 2: pfkB (ECDH10B_1861).
4) D-Fructose 1,6-bisphosphate <=> D-Glyceraldehyde 3-phosphate. D-Fructose 1,6-bisphosphate <=> Glycerone phosphate + D-Glyceraldehyde 3-phosphate (R01068, EC 4.1.2.13). Catalysed by fructose-bisphosphate aldolase, class II: fbaA (ECDH10B_3100); fructose-bisphosphate aldolase, class I: fbaB (ECDH10B_2250).

Further reactions:
- N-Acetyl-L-citrulline => L-Citrulline. N-Acetyl-L-citrulline + H2O <=> Acetate + L-Citrulline (R09107, EC 3.5.1.16). Catalysed by acetylornithine deacetylase: argE.
- L-Threonine => 2-Oxobutanoate. L-Threonine <=> 2-Oxobutanoate + Ammonia (R00996, EC 4.3.1.19). Catalysed by threonine dehydratase: tdcB (ECDH10B_3291), ilvA (ECDH10B_3961).
- O-Phospho-L-homoserine => L-Threonine. O-Phospho-L-homoserine + H2O <=> L-Threonine + Orthophosphate (R01466, EC 4.2.3.1). Catalysed by threonine synthase: thrC (ECDH10B_0004).
- Prephenate => L-Arogenate. Oxaloacetate + L-Arogenate <=> L-Aspartate + Prephenate (R01731, EC 2.6.1.57). Catalysed by aromatic-amino-acid transaminase: tyrB.
- L-Arogenate => L-Phenylalanine. L-Arogenate <=> L-Phenylalanine + H2O + CO2 (R00691, EC 4.2.1.51). Catalysed by chorismate mutase / prephenate dehydratase: pheA.
- D-Ribose 5-phosphate => 5-Phospho-alpha-D-ribose 1-diphosphate. ATP + D-Ribose 5-phosphate <=> AMP + 5-Phospho-alpha-D-ribose 1-diphosphate (R01049, EC 2.7.6.1). Catalysed by ribose-phosphate pyrophosphokinase: prsA (ECDH10B_1260).
- L-Aspartate <=> Oxaloacetate. L-Aspartate + 2-Oxoglutarate <=> Oxaloacetate + L-Glutamate (R00355, EC 2.6.1.1). Catalysed by aspartate aminotransferase: aspC.
- L-Aspartate => L-Asparagine. ATP + L-Aspartate + Ammonia <=> AMP + Diphosphate + L-Asparagine (R00483, EC 6.3.1.1). Catalysed by aspartate--ammonia ligase: asnA (ECDH10B_3932).
- L-Aspartate => L-Asparagine. ATP + L-Aspartate + L-Glutamine + H2O <=> AMP + Diphosphate + L-Asparagine + L-Glutamate (R00578, EC 6.3.5.4). Catalysed by asparagine synthase (glutamine-hydrolysing): asnB (ECDH10B_0739).
- L-Glutamate => L-Glutamine. ATP + L-Glutamate + Ammonia <=> ADP + Orthophosphate + L-Glutamine (R00253, EC 6.3.1.2). Catalysed by glutamine synthetase: glnA (ECDH10B_4060).
- L-Glutamine => L-Glutamate. 2 L-Glutamate + NADP+ <=> L-Glutamine + 2-Oxoglutarate + NADPH + H+ (R00114, EC 1.4.1.13). Catalysed by glutamate synthase (NADPH) large chain: gltB (ECDH10B_3387); glutamate synthase (NADPH) small chain: gltD (ECDH10B_3388).
- L-Threonine <=> Glycine. L-Threonine <=> Glycine + Acetaldehyde (R00751, EC 4.1.2.48). Catalysed by threonine aldolase: ltaE (ECDH10B_0940).
- Glycine <=> L-Serine. 5,10-Methylenetetrahydrofolate + Glycine + H2O <=> Tetrahydrofolate + L-Serine (R00945, EC 2.1.2.1). Catalysed by glycine hydroxymethyltransferase: glyA (ECDH10B_2718).
- L-Serine => Pyruvate. L-Serine <=> Pyruvate + Ammonia (R00220, EC 4.3.1.17, 4.3.1.19). Catalysed by L-serine dehydratase: sdaA (ECDH10B_1952), sdaB (ECDH10B_2966), tdcG (ECDH10B_3286); threonine dehydratase: tdcB, ilvA.
- 2-Oxoglutarate <=> L-Glutamate. L-Alanine + 2-Oxoglutarate <=> Pyruvate + L-Glutamate (R00258, EC 2.6.1.2). Catalysed by alanine-synthesizing transaminase: yfbQ (ECDH10B_2452).
- (S)-1-Pyrroline-5-carboxylate => L-Proline. L-Proline + NAD+ <=> (S)-1-Pyrroline-5-carboxylate + NADH + H+ (R01248, EC 1.5.1.2). Catalysed by pyrroline-5-carboxylate reductase: proC.
- O-Phospho-L-serine => L-Cysteine. O-Phospho-L-serine + Hydrogen sulfide <=> L-Cysteine + Orthophosphate (R07274, EC 2.5.1.47). Catalysed by cysteine synthase: cysK.
- O-Acetyl-L-serine => S-Sulfo-L-cysteine. O-Acetyl-L-serine + Thiosulfate <=> S-Sulfo-L-cysteine + Acetate (R03132, EC 2.5.1.144). Catalysed by S-sulfo-L-cysteine synthase (O-acetyl-L-serine-dependent): cysM (ECDH10B_2586).
- L-Histidinol => L-Histidine. L-Histidinol + 2 NAD+ + H2O <=> L-Histidine + 2 NADH + 2 H+ (R01158, EC 1.1.1.23). Catalysed by histidinol dehydrogenase: hisD.
- L-Leucine <=> 4-Methyl-2-oxopentanoate. L-Leucine + 2-Oxoglutarate <=> 4-Methyl-2-oxopentanoate + L-Glutamate (R01090, EC 2.6.1.42). Catalysed by branched-chain amino acid aminotransferase: ilvE.

The pathway described above: Biosynthesis of amino acids - Escherichia coli K-12 DH10B
KEGG pathway ecd01230
Class: Pathway map

This map presents a modular architecture of the biosynthesis pathways of twenty amino acids, which may be viewed as consisting of the core part and its extensions. The core part is the KEGG module for conversion of three-carbon compounds from glyceraldehyde-3P to pyruvate, together with the pathways around serine and glycine. This KEGG module is the most conserved one in the KEGG MODULE database and is found in almost all the completely sequenced genomes. The extensions are the pathways containing the reaction modules RM001, RM033, RM032, and RM002 for biosynthesis of branched-chain amino acids (left) and basic amino acids (bottom), and the pathways for biosynthesis of histidine and aromatic amino acids (top right). It is interesting to note that the so-called essential amino acids that cannot be synthesized in human and other organisms generally appear in these extensions. Furthermore, the bottom extension of basic amino acids appears to be most divergent containing multiple pathways for lysine biosynthesis and multiple gene sets for arginine biosynthesis.

Modules complete in this genome:
- Serine biosynthesis, glycerate-3P => serine (M00020)
- Cysteine biosynthesis, serine => cysteine (M00021)
- Shikimate pathway, phosphoenolpyruvate + erythrose-4P => chorismate (M00022)
- Tryptophan biosynthesis, chorismate => tryptophan (M00023)
- Phenylalanine biosynthesis, chorismate => phenylpyruvate => phenylalanine (M00024)
- Tyrosine biosynthesis, chorismate => HPP => tyrosine (M00025)
- Histidine biosynthesis, PRPP => histidine (M00026)
- Ornithine biosynthesis, glutamate => ornithine (M00028)
- Citrate cycle, first carbon oxidation, oxaloacetate => 2-oxoglutarate (M00010)
- Glycolysis, core module involving three-carbon compounds (M00002)
- PRPP biosynthesis, ribose-5P => PRPP (M00005)
- Pentose phosphate pathway, non-oxidative phase, fructose-6P => ribose-5P (M00007)
- Proline biosynthesis, glutamate => proline (M00015)
- Lysine biosynthesis, succinyl-DAP pathway, aspartate => lysine (M00016)
- Methionine biosynthesis, aspartate => homoserine => methionine (M00017)
- Threonine biosynthesis, aspartate => homoserine => threonine (M00018)
- Arginine biosynthesis, ornithine => arginine (M00844)
